Pathway: 2-Oxocarboxylic acid metabolism - Kluyvera sp. CRP
KEGG pathway klu01210
Organism: Kluyvera sp. CRP (Prokaryotes > Bacteria > Enterobacteria > Kluyvera)
Derived from the reference map by orthology, which does not show that the pathway is active here.
Class: Pathway map

2-Oxocarboxylic acids, also called 2-oxo acids and alpha-keto acids, are the most elementary set of metabolites that includes pyruvate (2-oxopropanoate), 2-oxobutanoate, oxaloacetate (2-oxosuccinate) and 2-oxoglutarate. This diagram illustrates the architecture of chain extension and modification reaction modules for 2-oxocarboxylic acids. The chain extension module RM001 is a tricarboxylic pathway where acetyl-CoA derived carbon is used to extend the chain length by one. The chain modification modules RM002 (including RM032) and RM033, together with a reductive amination step (RC00006 or RC00036), generate basic and branched-chain amino acids, respectively. The modification module RM030 is used in the biosynthesis of glucosinolates, a class of plant secondary metabolites, for conversion to oxime followed by addition of thio-glucose moiety. Furthermore, the chain extension from 2-oxoadipate to 2-oxosuberate is followed by coenzyme B biosynthesis in methonogenic archaea.

Valine/isoleucine biosynthesis, pyruvate => valine / 2-oxobutanoate => isoleucine (module M00019, complete in this genome)
1) Pyruvate => (S)-2-Acetolactate. (S)-2-Acetolactate + CO2 <=> 2 Pyruvate (R00226, EC 2.2.1.6). Catalysed by acetolactate synthase I/II/III large subunit: ilvI (K7B04_01025), ilvG (K7B04_04225), ilvB (K7B04_05445); acetolactate synthase I/III small subunit: ilvN (K7B04_01020), ilvN (K7B04_05450); acetolactate synthase II small subunit: ilvM (K7B04_04220).
2) (S)-2-Acetolactate <=> 3-Hydroxy-3-methyl-2-oxobutanoic acid (R05071, EC 1.1.1.86). Catalysed by ketol-acid reductoisomerase: ilvC (K7B04_04140).
3) 3-Hydroxy-3-methyl-2-oxobutanoic acid => (R)-2,3-Dihydroxy-3-methylbutanoate. (R)-2,3-Dihydroxy-3-methylbutanoate + NADP+ <=> 3-Hydroxy-3-methyl-2-oxobutanoic acid + NADPH + H+ (R04440, EC 1.1.1.86). Catalysed by ketol-acid reductoisomerase: ilvC.
* Alternative to steps 2-3: (S)-2-Acetolactate => (R)-2,3-Dihydroxy-3-methylbutanoate. (R)-2,3-Dihydroxy-3-methylbutanoate + NADP+ <=> (S)-2-Acetolactate + NADPH + H+ (R04439, EC 1.1.1.86). Catalysed by ketol-acid reductoisomerase: ilvC.
4) (R)-2,3-Dihydroxy-3-methylbutanoate => 3-Methyl-2-oxobutanoic acid. (R)-2,3-Dihydroxy-3-methylbutanoate <=> 3-Methyl-2-oxobutanoic acid + H2O (R04441, EC 4.2.1.9). Catalysed by dihydroxy-acid dehydratase: ilvD (K7B04_04210).
5) 3-Methyl-2-oxobutanoic acid <=> L-Valine. L-Valine + 2-Oxoglutarate <=> 3-Methyl-2-oxobutanoic acid + L-Glutamate (R01214, EC 2.6.1.42). Catalysed by branched-chain amino acid aminotransferase: K7B04_04215.
6) New starting compound: 2-Oxobutanoate => (S)-2-Aceto-2-hydroxybutanoate. Pyruvate + 2-Oxobutanoate <=> (S)-2-Aceto-2-hydroxybutanoate + CO2 (R08648, EC 2.2.1.6). Catalysed by acetolactate synthase I/II/III large subunit: ilvI, ilvG, ilvB; acetolactate synthase I/III small subunit: ilvN; acetolactate synthase II small subunit: ilvM.
7) (S)-2-Aceto-2-hydroxybutanoate <=> (R)-3-Hydroxy-3-methyl-2-oxopentanoate (R05069, EC 1.1.1.86). Catalysed by ketol-acid reductoisomerase: ilvC.
8) (R)-3-Hydroxy-3-methyl-2-oxopentanoate => (R)-2,3-Dihydroxy-3-methylpentanoate. (R)-2,3-Dihydroxy-3-methylpentanoate + NADP+ <=> (R)-3-Hydroxy-3-methyl-2-oxopentanoate + NADPH + H+ (R05068, EC 1.1.1.86). Catalysed by ketol-acid reductoisomerase: ilvC.
9) (R)-2,3-Dihydroxy-3-methylpentanoate => (S)-3-Methyl-2-oxopentanoic acid. (R)-2,3-Dihydroxy-3-methylpentanoate <=> (S)-3-Methyl-2-oxopentanoic acid + H2O (R05070, EC 4.2.1.9). Catalysed by dihydroxy-acid dehydratase: ilvD.
10) (S)-3-Methyl-2-oxopentanoic acid <=> L-Isoleucine. L-Isoleucine + 2-Oxoglutarate <=> (S)-3-Methyl-2-oxopentanoic acid + L-Glutamate (R02199, EC 2.6.1.42). Catalysed by branched-chain amino acid aminotransferase: K7B04_04215.

Citrate cycle, first carbon oxidation, oxaloacetate => 2-oxoglutarate (module M00010, complete in this genome)
1) Oxaloacetate + Acetyl-CoA => Citrate. Citrate + CoA <=> Acetyl-CoA + H2O + Oxaloacetate (R00351, EC 2.3.3.1). Catalysed by citrate synthase: gltA (K7B04_12405).
2) Citrate => Isocitrate. Citrate <=> cis-Aconitate + H2O (R01325, EC 4.2.1.3). Catalysed by aconitate hydratase: acnA (K7B04_15835); aconitate hydratase 2 / 2-methylisocitrate dehydratase: acnB (K7B04_00815). Then: Isocitrate <=> cis-Aconitate + H2O (R01900, EC 4.2.1.3). Catalysed by aconitate hydratase: acnA; aconitate hydratase 2 / 2-methylisocitrate dehydratase: acnB. Alternatively: Citrate <=> Isocitrate (R01324, EC 4.2.1.3). Catalysed by aconitate hydratase: acnA; aconitate hydratase 2 / 2-methylisocitrate dehydratase: acnB.
3) Isocitrate => 2-Oxoglutarate. Isocitrate + NADP+ <=> Oxalosuccinate + NADPH + H+ (R01899, EC 1.1.1.42). Catalysed by isocitrate dehydrogenase: icd (K7B04_14905). Then: Oxalosuccinate <=> 2-Oxoglutarate + CO2 (R00268, EC 1.1.1.42). Catalysed by isocitrate dehydrogenase: icd. Alternatively: Isocitrate + NADP+ <=> 2-Oxoglutarate + CO2 + NADPH + H+ (R00267, EC 1.1.1.42). Catalysed by isocitrate dehydrogenase: icd.

Ornithine biosynthesis, glutamate => ornithine (module M00028, complete in this genome)
1) L-Glutamate => N-Acetyl-L-glutamate. Acetyl-CoA + L-Glutamate <=> CoA + N-Acetyl-L-glutamate (R00259, EC 2.3.1.1). Catalysed by amino-acid N-acetyltransferase: argA (K7B04_09705).
2) N-Acetyl-L-glutamate => N-Acetyl-L-glutamate 5-phosphate. ATP + N-Acetyl-L-glutamate <=> ADP + N-Acetyl-L-glutamate 5-phosphate (R02649, EC 2.7.2.8). Catalysed by acetylglutamate kinase: argB (K7B04_04325).
3) N-Acetyl-L-glutamate 5-phosphate => N-Acetyl-L-glutamate 5-semialdehyde. N-Acetyl-L-glutamate 5-semialdehyde + Orthophosphate + NADP+ <=> N-Acetyl-L-glutamate 5-phosphate + NADPH + H+ (R03443, EC 1.2.1.38). Catalysed by N-acetyl-gamma-glutamyl-phosphate reductase: argC (K7B04_04330).
4) N-Acetyl-L-glutamate 5-semialdehyde => N-Acetylornithine. N-Acetylornithine + 2-Oxoglutarate <=> N-Acetyl-L-glutamate 5-semialdehyde + L-Glutamate (R02283, EC 2.6.1.11). Catalysed by acetylornithine/N-succinyldiaminopimelate aminotransferase: K7B04_07175.
5) N-Acetylornithine => L-Ornithine. N-Acetylornithine + H2O <=> Acetate + L-Ornithine (R00669, EC 3.5.1.16). Catalysed by acetylornithine deacetylase: argE (K7B04_04335).

Leucine biosynthesis, 2-oxoisovalerate => 2-oxoisocaproate (module M00432, complete in this genome)
1) 3-Methyl-2-oxobutanoic acid + Acetyl-CoA => alpha-Isopropylmalate. alpha-Isopropylmalate + CoA <=> Acetyl-CoA + 3-Methyl-2-oxobutanoic acid + H2O (R01213, EC 2.3.3.13). Catalysed by 2-isopropylmalate synthase: leuA (K7B04_01040).
2) alpha-Isopropylmalate => (2R,3S)-3-Isopropylmalate. alpha-Isopropylmalate <=> 2-Isopropylmaleate + H2O (R03968, EC 4.2.1.33). Catalysed by 3-isopropylmalate/(R)-2-methylmalate dehydratase large subunit: leuC (K7B04_01050); 3-isopropylmalate/(R)-2-methylmalate dehydratase small subunit: leuD (K7B04_01055). Then: (2R,3S)-3-Isopropylmalate <=> 2-Isopropylmaleate + H2O (R04001, EC 4.2.1.33). Catalysed by 3-isopropylmalate/(R)-2-methylmalate dehydratase large subunit: leuC; 3-isopropylmalate/(R)-2-methylmalate dehydratase small subunit: leuD.
3) (2R,3S)-3-Isopropylmalate => 4-Methyl-2-oxopentanoate. (2R,3S)-3-Isopropylmalate + NAD+ <=> (2S)-2-Isopropyl-3-oxosuccinate + NADH + H+ (R04426, EC 1.1.1.85). Catalysed by 3-isopropylmalate dehydrogenase: leuB (K7B04_01045). Then: 4-Methyl-2-oxopentanoate + CO2 <=> (2S)-2-Isopropyl-3-oxosuccinate (R01652). Non-enzymatic.

Pyruvate oxidation, pyruvate => acetyl-CoA (module M00307, complete in this genome)
1) Pyruvate + Thiamin diphosphate => 2-(alpha-Hydroxyethyl)thiamine diphosphate. Pyruvate + Thiamin diphosphate <=> 2-(alpha-Hydroxyethyl)thiamine diphosphate + CO2 (R00014, EC 1.2.4.1, 2.2.1.6). Catalysed by pyruvate dehydrogenase E1 component: aceE (K7B04_00845); acetolactate synthase I/II/III large subunit: ilvI, ilvG, ilvB; acetolactate synthase I/III small subunit: ilvN; acetolactate synthase II small subunit: ilvM.
2) 2-(alpha-Hydroxyethyl)thiamine diphosphate + Enzyme N6-(lipoyl)lysine <=> [Dihydrolipoyllysine-residue acetyltransferase] S-acetyldihydrolipoyllysine + Thiamin diphosphate (R03270, EC 1.2.4.1). Catalysed by pyruvate dehydrogenase E1 component: aceE.
3) [Dihydrolipoyllysine-residue acetyltransferase] S-acetyldihydrolipoyllysine => Acetyl-CoA + Enzyme N6-(dihydrolipoyl)lysine. Acetyl-CoA + Enzyme N6-(dihydrolipoyl)lysine <=> CoA + [Dihydrolipoyllysine-residue acetyltransferase] S-acetyldihydrolipoyllysine (R02569, EC 2.3.1.12). Catalysed by pyruvate dehydrogenase E2 component (dihydrolipoyllysine-residue acetyltransferase): aceF (K7B04_00840).
* Alternative to steps 1-3: Pyruvate => Acetyl-CoA. Pyruvate + CoA + NAD+ <=> Acetyl-CoA + CO2 + NADH + H+ (R00209, EC 1.2.1.104). Catalysed by pyruvate dehydrogenase E1 component: aceE; dihydrolipoyl dehydrogenase: lpdA (K7B04_00835); pyruvate dehydrogenase E2 component (dihydrolipoyllysine-residue acetyltransferase): aceF. Alternatively: 2 Reduced ferredoxin + Acetyl-CoA + CO2 + 2 H+ <=> 2 Oxidized ferredoxin + Pyruvate + CoA (R01196, EC 1.2.7.1). Catalysed by pyruvate-ferredoxin/flavodoxin oxidoreductase: nifJ (K7B04_16315). Alternatively: Pyruvate + CoA + Oxidized flavodoxin <=> Acetyl-CoA + CO2 + Reduced flavodoxin (R10866, EC 1.2.8.1). Catalysed by pyruvate-ferredoxin/flavodoxin oxidoreductase: nifJ.
4) Enzyme N6-(dihydrolipoyl)lysine => Enzyme N6-(lipoyl)lysine. Enzyme N6-(dihydrolipoyl)lysine + NAD+ <=> Enzyme N6-(lipoyl)lysine + NADH + H+ (R07618, EC 1.8.1.4). Catalysed by dihydrolipoyl dehydrogenase: lpdA.

Ectoine biosynthesis, aspartate => ectoine (module M00033, partly present)
1) L-Aspartate => 4-Phospho-L-aspartate. ATP + L-Aspartate <=> ADP + 4-Phospho-L-aspartate (R00480, EC 2.7.2.4). Catalysed by aspartate kinase: lysC (K7B04_03445), lysC (K7B04_18675).
2) 4-Phospho-L-aspartate => L-Aspartate 4-semialdehyde. L-Aspartate 4-semialdehyde + Orthophosphate + NADP+ <=> 4-Phospho-L-aspartate + NADPH + H+ (R02291, EC 1.2.1.11). Catalysed by aspartate-semialdehyde dehydrogenase: asd (K7B04_06925), asd (K7B04_17140).
3) L-Aspartate 4-semialdehyde => L-2,4-Diaminobutanoate. L-Glutamate + L-Aspartate 4-semialdehyde <=> 2-Oxoglutarate + L-2,4-Diaminobutanoate (R06977, EC 2.6.1.76). Catalysed by diaminobutyrate-2-oxoglutarate transaminase: K7B04_18670.
4) L-2,4-Diaminobutanoate => N(gamma)-Acetyldiaminobutyrate. Reaction R06978. No gene is listed for this step.
5) N(gamma)-Acetyldiaminobutyrate => Ectoine. Reaction R06979. No gene is listed for this step.

Isoleucine biosynthesis, pyruvate => 2-oxobutanoate (module M00535, partly present)
1) Pyruvate => (R)-2-Methylmalate. Reaction R07399. No gene is listed for this step.
2) (R)-2-Methylmalate => 2-Methylmaleate. (R)-2-Methylmalate <=> 2-Methylmaleate + H2O (R03896, EC 4.2.1.35). Catalysed by 3-isopropylmalate/(R)-2-methylmalate dehydratase large subunit: leuC; 3-isopropylmalate/(R)-2-methylmalate dehydratase small subunit: leuD.
3) 2-Methylmaleate => D-erythro-3-Methylmalate. 2-Methylmaleate + H2O <=> D-erythro-3-Methylmalate (R03898, EC 4.2.1.35). Catalysed by 3-isopropylmalate/(R)-2-methylmalate dehydratase large subunit: leuC; 3-isopropylmalate/(R)-2-methylmalate dehydratase small subunit: leuD.
4) D-erythro-3-Methylmalate => 2-Oxobutanoate. 2-Oxobutanoate + CO2 + NADH + H+ <=> D-erythro-3-Methylmalate + NAD+ (R00994, EC 1.1.1.85). Catalysed by 3-isopropylmalate dehydrogenase: leuB.

Further reactions
* 2-Oxoglutarate <=> L-Glutamate. L-Alanine + 2-Oxoglutarate <=> Pyruvate + L-Glutamate (R00258, EC 2.6.1.2). Catalysed by alanine-synthesizing transaminase: alaA (K7B04_22140).
* Links 2-Oxoglutarate + L-Phenylalanine and L-Glutamate + Phenylpyruvate. L-Phenylalanine + 2-Oxoglutarate <=> Phenylpyruvate + L-Glutamate (R00694, EC 2.6.1.1). Catalysed by aspartate aminotransferase: K7B04_13580.
* Links 2-Oxoglutarate + L-Tyrosine and L-Glutamate + 3-(4-Hydroxyphenyl)pyruvate. L-Tyrosine + 2-Oxoglutarate <=> 3-(4-Hydroxyphenyl)pyruvate + L-Glutamate (R00734, EC 2.6.1.1). Catalysed by aspartate aminotransferase: K7B04_13580.
* 2-Oxoglutarate => Succinyl-CoA. 2-Oxoglutarate + CoA + NAD+ <=> Succinyl-CoA + CO2 + NADH + H+ (R08549, EC 1.2.1.105). Catalysed by 2-oxoglutarate dehydrogenase E1 component: sucA (K7B04_12430); dihydrolipoyl dehydrogenase: lpdA; 2-oxoglutarate dehydrogenase E2 component (dihydrolipoamide succinyltransferase): odhB (K7B04_12435).
* 2-Oxoadipate => Glutaryl-CoA. 2-Oxoadipate + CoA + NAD+ <=> Glutaryl-CoA + CO2 + NADH + H+ (R01933, EC 1.2.1.-). Catalysed by dihydrolipoyl dehydrogenase: lpdA; 2-oxoglutarate dehydrogenase E2 component (dihydrolipoamide succinyltransferase): odhB.
* 2-Oxoadipate <=> L-2-Aminoadipate. L-2-Aminoadipate + 2-Oxoglutarate <=> 2-Oxoadipate + L-Glutamate (R01939, EC 2.6.1.39). Catalysed by 2-aminoadipate transaminase: K7B04_08820.
* 3-Methyl-2-oxobutanoic acid => 2-Methylpropanoyl-CoA. 3-Methyl-2-oxobutanoic acid + CoA + NAD+ <=> 2-Methylpropanoyl-CoA + CO2 + NADH + H+ (R01210, EC 1.2.1.25). Catalysed by dihydrolipoyl dehydrogenase: lpdA.
* 2-Oxobutanoate <=> (S)-2-Aminobutanoate. (S)-2-Aminobutanoate + 2-Oxoglutarate <=> 2-Oxobutanoate + L-Glutamate (R10991, EC 2.6.1.42). Catalysed by branched-chain amino acid aminotransferase: K7B04_04215.
* (S)-3-Methyl-2-oxopentanoic acid => (S)-2-Methylbutanoyl-CoA. (S)-3-Methyl-2-oxopentanoic acid + CoA + NAD+ <=> (S)-2-Methylbutanoyl-CoA + CO2 + NADH + H+ (R03171, EC 1.2.1.25). Catalysed by dihydrolipoyl dehydrogenase: lpdA.
* Oxaloacetate <=> L-Aspartate. L-Aspartate + 2-Oxoglutarate <=> Oxaloacetate + L-Glutamate (R00355, EC 2.6.1.1). Catalysed by aspartate aminotransferase: K7B04_13580.
* alpha-Isopropylmalate => (2R,3S)-3-Isopropylmalate. (2R,3S)-3-Isopropylmalate <=> alpha-Isopropylmalate (R10170, EC 4.2.1.33). Catalysed by 3-isopropylmalate/(R)-2-methylmalate dehydratase large subunit: leuC; 3-isopropylmalate/(R)-2-methylmalate dehydratase small subunit: leuD.
* (2R,3S)-3-Isopropylmalate => 4-Methyl-2-oxopentanoate. (2R,3S)-3-Isopropylmalate + NAD+ <=> 4-Methyl-2-oxopentanoate + CO2 + NADH + H+ (R10052, EC 1.1.1.85). Catalysed by 3-isopropylmalate dehydrogenase: leuB.
* 4-Methyl-2-oxopentanoate <=> L-Leucine. L-Leucine + 2-Oxoglutarate <=> 4-Methyl-2-oxopentanoate + L-Glutamate (R01090, EC 2.6.1.42). Catalysed by branched-chain amino acid aminotransferase: K7B04_04215.
* 4-Methyl-2-oxopentanoate => 3-Methylbutanoyl-CoA. 4-Methyl-2-oxopentanoate + CoA + NAD+ <=> 3-Methylbutanoyl-CoA + CO2 + NADH + H+ (R01651, EC 1.2.1.25). Catalysed by dihydrolipoyl dehydrogenase: lpdA.
* L-Alanine <=> Pyruvate. L-Alanine + Glyoxylate <=> Pyruvate + Glycine (R00369, EC 2.6.1.-). Catalysed by 2-aminoadipate transaminase: K7B04_08820.
* 2-(2'-Methylthio)ethylmalic acid <=> 3-(2'-Methylthio)ethylmalic acid (R08620, EC 4.2.1.170). Catalysed by 3-isopropylmalate/(R)-2-methylmalate dehydratase large subunit: leuC.
* Links 2-Oxo-5-methylthiopentanoic acid and Homomethionine. 2-Oxo-5-methylthiopentanoic acid + L-Amino acid <=> Homomethionine + 2-Oxo acid (R08622, EC 2.6.1.-). Catalysed by branched-chain amino acid aminotransferase: K7B04_04215.
* 2-(3'-Methylthio)propylmalic acid <=> 3-(3'-Methylthio)propylmalic acid (R08624, EC 4.2.1.170). Catalysed by 3-isopropylmalate/(R)-2-methylmalate dehydratase large subunit: leuC.
* Links 2-Oxo-6-methylthiohexanoic acid and Dihomomethionine. 2-Oxo-6-methylthiohexanoic acid + L-Amino acid <=> Dihomomethionine + 2-Oxo acid (R08626, EC 2.6.1.-). Catalysed by branched-chain amino acid aminotransferase: K7B04_04215.
* 2-(4'-Methylthio)butylmalic acid <=> 3-(4'-Methylthio)butylmalic acid (R08628, EC 4.2.1.170). Catalysed by 3-isopropylmalate/(R)-2-methylmalate dehydratase large subunit: leuC.
* 2-(5'-Methylthio)pentylmalic acid <=> 3-(5'-Methylthio)pentylmalic acid (R08634, EC 4.2.1.170). Catalysed by 3-isopropylmalate/(R)-2-methylmalate dehydratase large subunit: leuC.
* 2-(6'-Methylthio)hexylmalic acid <=> 3-(6'-Methylthio)hexylmalic acid (R08641, EC 4.2.1.170). Catalysed by 3-isopropylmalate/(R)-2-methylmalate dehydratase large subunit: leuC.
* 2-(7'-Methylthio)heptylmalic acid <=> 3-(7'-Methylthio)heptylmalic acid (R08645, EC 4.2.1.170). Catalysed by 3-isopropylmalate/(R)-2-methylmalate dehydratase large subunit: leuC.

Modules complete in this genome
* Valine/isoleucine biosynthesis, pyruvate => valine / 2-oxobutanoate => isoleucine (M00019)
* Ornithine biosynthesis, glutamate => ornithine (M00028)
* Citrate cycle, first carbon oxidation, oxaloacetate => 2-oxoglutarate (M00010)
* Citrate cycle, second carbon oxidation, 2-oxoglutarate => oxaloacetate (M00011)
* Leucine biosynthesis, 2-oxoisovalerate => 2-oxoisocaproate (M00432)
* Pyruvate oxidation, pyruvate => acetyl-CoA (M00307)

Related pathways
* Citrate cycle (TCA cycle); Arginine biosynthesis; Alanine, aspartate and glutamate metabolism; Glycine, serine and threonine metabolism; Cysteine and methionine metabolism; Valine, leucine and isoleucine biosynthesis; Lysine biosynthesis; Lysine degradation; Pyruvate metabolism; Propanoate metabolism; Methane metabolism
